Vitamin B12 metabolism in Helicobacter pylori Hp H 5b
Subsystem of AGORA2 Helicobacter pylori Hp H 5b, a genome-scale metabolic model of Helicobacter pylori Hp H 5b, version 2.01. It holds 10 reactions and 1 gene.
Reactions are grouped by the subsystem they have in other AGORA2 strains.

reaction | equation | compartment | EC | gene rule | PMID
Cobinamide adenyltransferase | ATP + Cobinamide + H+ ⇌ Adenosyl cobinamide + triphosphate(5-) | cytoplasm | 2.5.1.17 | - | -
Adenosyl cobinamide kinase | Adenosyl cobinamide + ATP → Adenosyl cobinamide phosphate + ADP + H+ | cytoplasm | 2.7.1.156 | - | -
Adenosyl cobinamide phosphate guanyltransferase | Adenosyl cobinamide phosphate + GTP + H+ → Adenosine-GDP-cobinamide + Diphosphate | cytoplasm | 2.7.1.156 | - | -
Adenosylcobalamin 5-phosphate synthase | Adenosine-GDP-cobinamide + N1-(alpha-D-ribosyl)-5,6-dimethylbenzimidazole → Adenosylcobalamin + GMP + H+ | cytoplasm | 3.1.3.73 | - | -
Oxygen Independent coproporphyrinogen-III oxidase | 2 S-Adenosyl-L-methionine + Coproporphyrinogen III → 2 CO2 + 2 5-Deoxyadenosine + 2 L-methionine + Protoporphyrinogen IX | cytoplasm | 1.3.99.22 | AYS03_RS04380 | -
protoporphyrinogen oxidase (anaerobic) | 3 Fumarate + Protoporphyrinogen IX → Protoporphyrin + 3 Succinate | cytoplasm | 1.3.3.4 | - | -
alpha-ribazole 5-phosphate phosphatase | N1-(5-Phospho-alpha-D-ribosyl)-5,6-dimethylbenzimidazole + H2O → phosphate + N1-(alpha-D-ribosyl)-5,6-dimethylbenzimidazole | cytoplasm | 3.1.3.- | - | -
uroporphyrinogen methyltransferase | 2 S-Adenosyl-L-methionine + Uroporphyrinogen III → 2 S-Adenosyl-L-homocysteine + dihydrosirohydrochlorin + H+ | cytoplasm | 2.1.1.107 | - | -
sirohydrochlorin dehydrogenase (NAD) | dihydrosirohydrochlorin + NAD+ → H+ + NADH + sirohydrochlorin | cytoplasm | 1.3.1.76, 2.1.1.107 | - | -
sirohydrochlorin ferrochelatase | Fe2+ + sirohydrochlorin → 3 H+ + Siroheme | cytoplasm | 2.1.1.107, 1.3.1.76, 4.99.1.4 | - | -